Chlorocyclohexane and chlorobenzene degradation in Acetohalobium arabaticum (strain ATCC 49924 / DSM 5501 / Z-7288)
Subsystem of Path2Models BMID000000140418, a genome-scale metabolic model of Acetohalobium arabaticum (strain ATCC 49924 / DSM 5501 / Z-7288). It holds 1 reaction and 1 gene.
The model assigns no subsystems; reactions are grouped by the KEGG pathway of their KEGG reaction, so a group may be only a fragment of its pathway. Arrows are two-way because the pipeline did not curate directions.

reaction | equation | compartment | EC | gene rule | PMID
Chloroacetic acid halidohydrolase | H(+) + glycolate + Cl(-) ⇌ chloroacetate + H2O | intracellular | 3.8.1.10, 3.8.1.2, 3.8.1.3, 3.8.1.9 | MetaCyc_GHPK_1398_MONOMER | -